Pathway: Biosynthesis of secondary metabolites - Desulfobacula toluolica (part 2 of 2)
KEGG pathway dto01110
Organism: Desulfobacula toluolica (Prokaryotes > Bacteria > Thermodesulfobacteriota > Desulfobacula)
Genes are placed on KEGG's reference pathway by orthology. The organism may not use every step.

Further reactions:
* Amylose <=> Starch (R02110, EC 2.4.1.18). Catalysed by 1,4-alpha-glucan branching enzyme: glgB (TOL2_C24780).
* dTDP-glucose <=> dTDP-4-oxo-6-deoxy-D-glucose. dTDP-glucose <=> dTDP-4-oxo-6-deoxy-D-glucose + H2O (R06513, EC 4.2.1.46). Catalysed by dTDP-glucose 4,6-dehydratase: TOL2_C35290.
* Serotonin <=> N-Acetylserotonin. Acetyl-CoA + Serotonin <=> CoA + N-Acetylserotonin (R02911, EC 2.3.1.87). Catalysed by aralkylamine N-acetyltransferase: TOL2_C19160.
* L-Ornithine <=> D-Ornithine (R00672, EC 5.1.1.12). Catalysed by ornithine racemase: TOL2_C28170.
* L-Arogenate <=> L-Phenylalanine. L-Arogenate <=> L-Phenylalanine + H2O + CO2 (R00691, EC 4.2.1.51). Catalysed by chorismate mutase / prephenate dehydratase: pheA.
* trans,trans-Farnesyl diphosphate <=> di-trans,poly-cis-Undecaprenyl diphosphate. trans,trans-Farnesyl diphosphate + 8 Isopentenyl diphosphate <=> di-trans,poly-cis-Undecaprenyl diphosphate + 8 Diphosphate (R06447, EC 2.5.1.31). Catalysed by undecaprenyl diphosphate synthase: uppS (TOL2_C16390).
* trans,trans-Farnesyl diphosphate <=> all-trans-Octaprenyl diphosphate. trans,trans-Farnesyl diphosphate + 5 Isopentenyl diphosphate <=> all-trans-Octaprenyl diphosphate + 5 Diphosphate (R09248, EC 2.5.1.90). Catalysed by octaprenyl-diphosphate synthase: ispB (TOL2_C43070).
* S-Farnesyl protein <=> Protein C-terminal S-farnesyl-L-cysteine. S-Farnesyl protein + H2O <=> Protein C-terminal S-farnesyl-L-cysteine + Peptide (R09845, EC 3.4.24.84). Catalysed by STE24 endopeptidase: TOL2_C30170.
* Acetate <=> Acetyl-CoA. ATP + Acetate + CoA <=> AMP + Diphosphate + Acetyl-CoA (R00235, EC 6.2.1.1). Catalysed by acetyl-CoA synthetase: acsA (TOL2_C05220), acsA4 (TOL2_C31520).
* Propanoyl-CoA + Acetyl-CoA <=> 2-Methylacetoacetyl-CoA. Propanoyl-CoA + Acetyl-CoA <=> CoA + 2-Methylacetoacetyl-CoA (R00927, EC 2.3.1.16). Catalysed by acetyl-CoA acyltransferase: fadA.
* Malonyl-CoA <=> Dodecanoyl-[acyl-carrier protein]. Malonyl-CoA + Acetyl-CoA <=> Dodecanoyl-[acyl-carrier protein] (R11671). Catalysed by 3-oxoacyl-[acyl-carrier protein] reductase: bzdZ (TOL2_C03820), fabG (TOL2_C04490), fabG2 (TOL2_C38530).
* 4-Hydroxybenzoyl-CoA <=> 4-Hydroxybenzoate. 4-Hydroxybenzoyl-CoA + H2O <=> 4-Hydroxybenzoate + CoA (R01301, EC 3.1.2.23). Catalysed by 4-hydroxybenzoyl-CoA thioesterase: TOL2_C37360.
* L-Aspartate <=> Oxaloacetate. L-Aspartate + 2-Oxoglutarate <=> Oxaloacetate + L-Glutamate (R00355, EC 2.6.1.1). Catalysed by aspartate aminotransferase: aspC.
* Pyruvate <=> Phosphoenolpyruvate. ATP + Pyruvate + H2O <=> AMP + Phosphoenolpyruvate + Orthophosphate (R00199, EC 2.7.9.2). Catalysed by pyruvate, water dikinase: ppsA2 (TOL2_C04170).
* Pyruvate <=> Phosphoenolpyruvate. ATP + Pyruvate <=> ADP + Phosphoenolpyruvate (R00200, EC 2.7.1.40). Catalysed by pyruvate kinase: pyk (TOL2_C21010).
* Pyruvate <=> Acetyl-CoA. Pyruvate + CoA + NAD+ <=> Acetyl-CoA + CO2 + NADH + H+ (R00209, EC 1.2.1.104). Catalysed by dihydrolipoyl dehydrogenase: lpdA.
* Pyruvate <=> Acetyl-CoA. 2 Reduced ferredoxin + Acetyl-CoA + CO2 + 2 H+ <=> 2 Oxidized ferredoxin + Pyruvate + CoA (R01196, EC 1.2.7.1, 1.2.7.11). Catalysed by pyruvate ferredoxin oxidoreductase alpha subunit: padG1 (TOL2_C02300), porA (TOL2_C40850); pyruvate ferredoxin oxidoreductase beta subunit: porB (TOL2_C40860); pyruvate ferredoxin oxidoreductase gamma subunit: padE1 (TOL2_C02320); 2-oxoglutarate/2-oxoacid ferredoxin oxidoreductase subunit alpha: korA (TOL2_C07160), korA2 (TOL2_C13120), korA3 (TOL2_C29630), korA4 (TOL2_C31350); 2-oxoglutarate/2-oxoacid ferredoxin oxidoreductase subunit beta: korB (TOL2_C07150), korB2 (TOL2_C13110), korB3 (TOL2_C29620), korB4 (TOL2_C31360); pyruvate-ferredoxin/flavodoxin oxidoreductase: nifJ (TOL2_C40810).
* Oxaloacetate <=> Phosphoenolpyruvate. GTP + Oxaloacetate <=> GDP + Phosphoenolpyruvate + CO2 (R00431, EC 4.1.1.32). Catalysed by phosphoenolpyruvate carboxykinase (GTP): pckG (TOL2_C36440).
* Oxaloacetate <=> Phosphoenolpyruvate. ITP + Oxaloacetate <=> IDP + Phosphoenolpyruvate + CO2 (R00726, EC 4.1.1.32). Catalysed by phosphoenolpyruvate carboxykinase (GTP): pckG.
* 4-Coumarate <=> 4-Hydroxystyrene. 4-Coumarate <=> 4-Hydroxystyrene + CO2 (R02952, EC 4.1.1.102). Catalysed by flavin prenyltransferase: ppcY, ubiX, ubiX2, ubiX3, ubiX4, ubiX5.
* Dopamine <=> 3,4-Dihydroxyphenylacetaldehyde. Dopamine + H2O + Oxygen <=> 3,4-Dihydroxyphenylacetaldehyde + Ammonia + Hydrogen peroxide (R04300, EC 1.4.3.4). Catalysed by monoamine oxidase: TOL2_C26700.
* L-Tyrosine <=> 3-(4-Hydroxyphenyl)pyruvate. L-Tyrosine + 2-Oxoglutarate <=> 3-(4-Hydroxyphenyl)pyruvate + L-Glutamate (R00734, EC 2.6.1.1, 2.6.1.9). Catalysed by histidinol-phosphate aminotransferase: hisC; aspartate aminotransferase: aspC.
* L-Tyrosine <=> Tyramine. L-Tyrosine <=> Tyramine + CO2 (R00736, EC 4.1.1.25). Catalysed by tyrosine decarboxylase / aspartate 1-decarboxylase: TOL2_C15120.
* Dimethylallyl diphosphate <=> tRNA containing 6-isopentenyladenosine. Dimethylallyl diphosphate + tRNA adenine <=> Diphosphate + tRNA containing 6-isopentenyladenosine (R01122, EC 2.5.1.75). Catalysed by tRNA dimethylallyltransferase: miaA (TOL2_C24170).
* Chorismate <=> 3-[(1-Carboxyvinyl)oxy]benzoate. Chorismate <=> 3-[(1-Carboxyvinyl)oxy]benzoate + H2O (R10666, EC 4.2.1.151). Catalysed by chorismate dehydratase: TOL2_C34530.
* 3-[(1-Carboxyvinyl)oxy]benzoate <=> 6-Amino-6-deoxyfutalosine. S-Adenosyl-L-methionine + 3-[(1-Carboxyvinyl)oxy]benzoate + H2O <=> 6-Amino-6-deoxyfutalosine + L-Methionine + HCO3- (R10667, EC 2.5.1.120). Catalysed by aminodeoxyfutalosine synthase: cofH (TOL2_C34500).
* Dehypoxanthine futalosine <=> Cyclic dehypoxanthine futalosine. Dehypoxanthine futalosine + S-Adenosyl-L-methionine <=> Cyclic dehypoxanthine futalosine + 5'-Deoxyadenosine + L-Methionine (R08588, EC 1.21.98.1). Catalysed by cyclic dehypoxanthinyl futalosine synthase: cofH2 (TOL2_C34510).
* Cyclic dehypoxanthine futalosine <=> 1,4-Dihydroxy-6-naphthoate. Cyclic dehypoxanthine futalosine <=> 1,4-Dihydroxy-6-naphthoate + Glycerone (R08589, EC 4.1.99.29). Catalysed by 5,8-dihydroxy-2-naphthoate synthase: TOL2_C39290.
* Menaquinone <=> Menaquinol. Menaquinone + H+ + NADH <=> Menaquinol + NAD+ (R02964, EC 1.6.5.2). Catalysed by NAD(P)H dehydrogenase (quinone): fldA (TOL2_C35980).
* 6-Amino-6-deoxyfutalosine <=> Futalosine. 6-Amino-6-deoxyfutalosine + H2O <=> Futalosine + Ammonia (R10695, EC 3.5.4.40). Catalysed by aminodeoxyfutalosine deaminase: TOL2_C34520.
* Futalosine <=> Dehypoxanthine futalosine. Futalosine + H2O <=> Dehypoxanthine futalosine + Hypoxanthine (R08587, EC 3.2.2.26). Catalysed by futalosine hydrolase: TOL2_C37140.
* 2,3-Dihydroxybenzoate <=> Enterochelin. 6 ATP + 3 2,3-Dihydroxybenzoate + 3 L-Serine <=> Enterochelin + 6 AMP + 6 Diphosphate (R07644, EC 6.3.2.14). Catalysed by 2,3-dihydroxybenzoate---[aryl-carrier protein] ligase: TOL2_C15990.
* Phylloquinol <=> Phylloquinone. Phylloquinone + NADH + H+ <=> Phylloquinol + NAD+ (R03816, EC 1.6.5.2). Catalysed by NAD(P)H dehydrogenase (quinone): fldA.
* L-Valine <=> 3-Methyl-2-oxobutanoic acid. L-Valine + Pyruvate <=> 3-Methyl-2-oxobutanoic acid + L-Alanine (R01215, EC 2.6.1.66). Catalysed by alanine-synthesizing transaminase: TOL2_C07630.
* 2-Oxoglutarate <=> Succinyl-CoA. 2 Reduced ferredoxin + Succinyl-CoA + CO2 + 2 H+ <=> 2 Oxidized ferredoxin + 2-Oxoglutarate + CoA (R01197, EC 1.2.7.11, 1.2.7.3). Catalysed by 2-oxoglutarate/2-oxoacid ferredoxin oxidoreductase subunit alpha: korA, korA2, korA3, korA4; 2-oxoglutarate/2-oxoacid ferredoxin oxidoreductase subunit beta: korB, korB2, korB3, korB4; 2-oxoglutarate ferredoxin oxidoreductase subunit delta: korD (TOL2_C07170), fdx9 (TOL2_C31340); 2-oxoglutarate ferredoxin oxidoreductase subunit gamma: korC (TOL2_C07140), korC4 (TOL2_C31370).
* 2-Oxoglutarate <=> Succinyl-CoA. 2-Oxoglutarate + CoA + NAD+ <=> Succinyl-CoA + CO2 + NADH + H+ (R08549, EC 1.2.1.105). Catalysed by dihydrolipoyl dehydrogenase: lpdA.
* L-Glutamate <=> 2-Oxoglutarate. 2 L-Glutamate + NADP+ <=> L-Glutamine + 2-Oxoglutarate + NADPH + H+ (R00114, EC 1.4.1.13). Catalysed by glutamate synthase (NADPH) large chain: TOL2_C32300; glutamate synthase (NADPH) small chain: TOL2_C29650, gltD (TOL2_C36860).
* L-Glutamate <=> L-Glutamyl 5-phosphate. ATP + L-Glutamate <=> ADP + L-Glutamyl 5-phosphate (R00239, EC 2.7.2.11). Catalysed by glutamate 5-kinase: proB (TOL2_C19050).
* L-Glutamate <=> N-Acetyl-L-glutamate. Acetyl-CoA + L-Glutamate <=> CoA + N-Acetyl-L-glutamate (R00259, EC 2.3.1.1). Catalysed by amino-acid N-acetyltransferase: TOL2_C35000; glutamate N-acetyltransferase / amino-acid N-acetyltransferase: argJ (TOL2_C20110).
* N-Acetyl-L-glutamate <=> N-Acetyl-L-glutamate 5-phosphate. ATP + N-Acetyl-L-glutamate <=> ADP + N-Acetyl-L-glutamate 5-phosphate (R02649, EC 2.7.2.8). Catalysed by acetylglutamate kinase: argB (TOL2_C24580).
* Uroporphyrinogen I <=> Coproporphyrinogen I. Uroporphyrinogen I <=> Coproporphyrinogen I + 4 CO2 (R04972, EC 4.1.1.37). Catalysed by uroporphyrinogen decarboxylase: hemE.
* Protoporphyrin <=> Magnesium protoporphyrin. ATP + Protoporphyrin + Magnesium cation + H2O <=> ADP + Orthophosphate + Magnesium protoporphyrin + 2 H+ (R03877, EC 6.6.1.1). Catalysed by magnesium chelatase subunit D: TOL2_C42030; magnesium chelatase subunit I: TOL2_C42040.
* Heme <=> Heme O. Heme + H2O + trans,trans-Farnesyl diphosphate <=> Heme O + Diphosphate (R07411, EC 2.5.1.141). Catalysed by heme o synthase: ctaB (TOL2_C15300).
* 3-Phospho-D-glycerate <=> 3-Phospho-D-glyceroyl phosphate. ATP + 3-Phospho-D-glycerate <=> ADP + 3-Phospho-D-glyceroyl phosphate (R01512, EC 2.7.2.3). Catalysed by phosphoglycerate kinase: pgk (TOL2_C35020).
* 3-Phospho-D-glycerate <=> 3-Phosphonooxypyruvate. 3-Phospho-D-glycerate + NAD+ <=> 3-Phosphonooxypyruvate + NADH + H+ (R01513, EC 1.1.1.95). Catalysed by D-3-phosphoglycerate dehydrogenase / 2-oxoglutarate reductase: serA1 (TOL2_C18770), TOL2_C21520.
* L-Serine <=> O-Phospho-L-serine. O-Phospho-L-serine + H2O <=> L-Serine + Orthophosphate (R00582, EC 3.1.3.3). Catalysed by phosphoserine phosphatase: serB (TOL2_C37590); phosphoserine / homoserine phosphotransferase: TOL2_C25010.
* O-Phospho-L-serine <=> 3-Phosphonooxypyruvate. O-Phospho-L-serine + 2-Oxoglutarate <=> 3-Phosphonooxypyruvate + L-Glutamate (R04173, EC 2.6.1.52). Catalysed by phosphoserine aminotransferase: serC (TOL2_C18760).
* L-Cystathionine <=> L-Homocysteine. L-Cystathionine + H2O <=> L-Homocysteine + Ammonia + Pyruvate (R01286, EC 4.4.1.13). Catalysed by cysteine-S-conjugate beta-lyase: TOL2_C02440.
* L-Homocysteine <=> L-Methionine. 5-Methyltetrahydrofolate + L-Homocysteine <=> Tetrahydrofolate + L-Methionine (R00946, EC 2.1.1.13). Catalysed by 5-methyltetrahydrofolate--homocysteine methyltransferase: TOL2_C28390.
* 2-(2'-Methylthio)ethylmalic acid <=> 3-(2'-Methylthio)ethylmalic acid (R08620, EC 4.2.1.170). Catalysed by 3-isopropylmalate/(R)-2-methylmalate dehydratase large subunit: leuC.
* 2-Oxo-5-methylthiopentanoic acid <=> Homomethionine. 2-Oxo-5-methylthiopentanoic acid + L-Amino acid <=> Homomethionine + 2-Oxo acid (R08622, EC 2.6.1.-). Catalysed by branched-chain amino acid aminotransferase: ilvE, dat.
* 2-Phospho-D-glycerate <=> Phosphoenolpyruvate. 2-Phospho-D-glycerate <=> Phosphoenolpyruvate + H2O (R00658, EC 4.2.1.11). Catalysed by enolase 1/2/3: eno (TOL2_C18130).
* 2-Phospho-D-glycerate <=> 3-Phospho-D-glycerate (R01518, EC 5.4.2.12). Catalysed by 2,3-bisphosphoglycerate-independent phosphoglycerate mutase: gpmI (TOL2_C31230).
* Ammonia <=> Carbamoyl phosphate. ATP + Ammonia + HCO3- <=> ADP + Carbamoyl phosphate + H2O (R00150, EC 2.7.2.2). Catalysed by carbamate kinase: cpkA (TOL2_C27910).
* Ammonia <=> L-Glutamine. L-Glutamine + H2O <=> L-Glutamate + Ammonia (R00256, EC 3.5.1.2, 6.3.5.5). Catalysed by carbamoyl-phosphate synthase large subunit: carB, carB2; carbamoyl-phosphate synthase small subunit: carA; phosphoribosylformylglycinamidine synthase subunit PurQ / glutaminase: purQ (TOL2_C16440).
* L-Proline <=> (S)-1-Pyrroline-5-carboxylate. L-Proline + NAD+ <=> (S)-1-Pyrroline-5-carboxylate + NADH + H+ (R01248, EC 1.5.1.2). Catalysed by pyrroline-5-carboxylate reductase: proC (TOL2_C02550).
* L-Proline <=> (S)-1-Pyrroline-5-carboxylate. L-Proline + NADP+ <=> (S)-1-Pyrroline-5-carboxylate + NADPH + H+ (R01251, EC 1.5.1.2). Catalysed by pyrroline-5-carboxylate reductase: proC.
* L-Proline <=> (S)-1-Pyrroline-5-carboxylate. L-Proline + Quinone <=> (S)-1-Pyrroline-5-carboxylate + Hydroquinone (R01253, EC 1.5.5.2). Catalysed by proline dehydrogenase: putA (TOL2_C03260).
* CDP-diacylglycerol <=> Phosphatidylserine. CDP-diacylglycerol + L-Serine <=> CMP + Phosphatidylserine (R01800, EC 2.7.8.8). Catalysed by CDP-diacylglycerol---serine O-phosphatidyltransferase: pssA (TOL2_C13700), TOL2_C26630, TOL2_C37960.
* Phosphatidylserine <=> Phosphatidylethanolamine. Phosphatidylserine <=> Phosphatidylethanolamine + CO2 (R02055, EC 4.1.1.65). Catalysed by phosphatidylserine decarboxylase: psd (TOL2_C13690).
* Phosphatidate <=> CDP-diacylglycerol. CTP + Phosphatidate <=> Diphosphate + CDP-diacylglycerol (R01799, EC 2.7.7.41). Catalysed by phosphatidate cytidylyltransferase: cdsA (TOL2_C16400).
* Phosphatidate <=> 1-Acyl-sn-glycerol 3-phosphate. Phosphatidate + CoA <=> 1-Acyl-sn-glycerol 3-phosphate + Acyl-CoA (R02241, EC 2.3.1.51). Catalysed by 1-acyl-sn-glycerol-3-phosphate acyltransferase: plsC (TOL2_C14840), plsC2 (TOL2_C19840), TOL2_C38360.
* ADP <=> ATP. ATP + NDP <=> ADP + Nucleoside triphosphate (R00331, EC 2.7.4.6). Catalysed by nucleoside-diphosphate kinase: ndk (TOL2_C16290).
* L-Ornithine <=> L-Glutamate 5-semialdehyde. L-Ornithine + 2-Oxoglutarate <=> L-Glutamate 5-semialdehyde + L-Glutamate (R00667, EC 2.6.1.13). Catalysed by ornithine--oxo-acid transaminase: rocD (TOL2_C41150).
* L-Glutamate 5-semialdehyde <=> L-Glutamyl 5-phosphate. L-Glutamate 5-semialdehyde + Orthophosphate + NADP+ <=> L-Glutamyl 5-phosphate + NADPH + H+ (R03313, EC 1.2.1.41). Catalysed by glutamate-5-semialdehyde dehydrogenase: proA (TOL2_C19040).
* N-Acetyl-L-glutamate 5-semialdehyde <=> N-Acetyl-L-glutamate 5-phosphate. N-Acetyl-L-glutamate 5-semialdehyde + Orthophosphate + NADP+ <=> N-Acetyl-L-glutamate 5-phosphate + NADPH + H+ (R03443, EC 1.2.1.38). Catalysed by N-acetyl-gamma-glutamyl-phosphate reductase: argC (TOL2_C29990).
* S-Adenosylmethioninamine + Putrescine <=> Spermidine. S-Adenosylmethioninamine + Putrescine <=> 5'-Methylthioadenosine + Spermidine (R01920, EC 2.5.1.16). Catalysed by spermidine synthase: speE (TOL2_C03120), speE2 (TOL2_C19150).
* sn-Glycerol 3-phosphate <=> Glycerone phosphate. sn-Glycerol 3-phosphate + NAD+ <=> Glycerone phosphate + NADH + H+ (R00842, EC 1.1.1.94). Catalysed by glycerol-3-phosphate dehydrogenase (NAD(P)+): gpsA (TOL2_C16120).
* sn-Glycerol 3-phosphate <=> Glycerone phosphate. sn-Glycerol 3-phosphate + NADP+ <=> Glycerone phosphate + NADPH + H+ (R00844, EC 1.1.1.94). Catalysed by glycerol-3-phosphate dehydrogenase (NAD(P)+): gpsA.
* sn-Glycerol 3-phosphate <=> Glycerone phosphate. sn-Glycerol 3-phosphate + FAD <=> Glycerone phosphate + FADH2 (R00848, EC 1.1.5.3). Catalysed by glycerol-3-phosphate dehydrogenase: glpD (TOL2_C02940), TOL2_C28450.
* sn-Glycerol 3-phosphate <=> 1-Acyl-sn-glycerol 3-phosphate. sn-Glycerol 3-phosphate + Acyl-CoA <=> 1-Acyl-sn-glycerol 3-phosphate + CoA (R00851, EC 2.3.1.15). Catalysed by glycerol-3-phosphate O-acyltransferase: plsB (TOL2_C31460).
* D-Ribulose 5-phosphate <=> D-Xylulose 5-phosphate (R01529, EC 5.1.3.1). Catalysed by ribulose-phosphate 3-epimerase: rpe (TOL2_C14870).
* 2-Polyprenyl-6-methoxy-1,4-benzoquinone <=> 2-Polyprenyl-3-methyl-6-methoxy-1,4-benzoquinone. 2-Polyprenyl-6-methoxy-1,4-benzoquinone + S-Adenosyl-L-methionine <=> 2-Polyprenyl-3-methyl-6-methoxy-1,4-benzoquinone + S-Adenosyl-L-homocysteine (R08774). Catalysed by demethylmenaquinone methyltransferase / 2-methoxy-6-polyprenyl-1,4-benzoquinol methylase: ubiE.
* D-Fructose 6-phosphate <=> D-Fructose 1,6-bisphosphate. ATP + D-Fructose 6-phosphate <=> ADP + D-Fructose 1,6-bisphosphate (R00756, EC 2.7.1.11). Catalysed by 6-phosphofructokinase 1: pfk2 (TOL2_C24150).
* D-Fructose 1,6-bisphosphate <=> Glycerone phosphate + D-Glyceraldehyde 3-phosphate (R01068, EC 4.1.2.13). Catalysed by fructose-bisphosphate aldolase, class II: TOL2_C11270; fructose-bisphosphate aldolase, class I: fbaB (TOL2_C24770).
* D-Glyceraldehyde 3-phosphate <=> Glycerone phosphate (R01015, EC 5.3.1.1). Catalysed by triosephosphate isomerase (TIM): tpiA (TOL2_C22070).
* D-Glyceraldehyde 3-phosphate <=> 3-Phospho-D-glyceroyl phosphate. D-Glyceraldehyde 3-phosphate + Orthophosphate + NAD+ <=> 3-Phospho-D-glyceroyl phosphate + NADH + H+ (R01061, EC 1.2.1.12). Catalysed by glyceraldehyde 3-phosphate dehydrogenase (phosphorylating): gap (TOL2_C22060), gap2 (TOL2_C39980).
* D-Glyceraldehyde 3-phosphate + D-Fructose 6-phosphate <=> D-Erythrose 4-phosphate + D-Xylulose 5-phosphate. D-Fructose 6-phosphate + D-Glyceraldehyde 3-phosphate <=> D-Erythrose 4-phosphate + D-Xylulose 5-phosphate (R01067, EC 2.2.1.1). Catalysed by transketolase: TOL2_C35170, TOL2_C35180, tkt (TOL2_C43030).
* D-Glyceraldehyde 3-phosphate + Sedoheptulose 7-phosphate <=> D-Xylulose 5-phosphate + D-Ribose 5-phosphate. Sedoheptulose 7-phosphate + D-Glyceraldehyde 3-phosphate <=> D-Ribose 5-phosphate + D-Xylulose 5-phosphate (R01641, EC 2.2.1.1). Catalysed by transketolase: TOL2_C35170, TOL2_C35180, tkt.
* D-Ribose 5-phosphate <=> 5-Phospho-alpha-D-ribose 1-diphosphate. ATP + D-Ribose 5-phosphate <=> AMP + 5-Phospho-alpha-D-ribose 1-diphosphate (R01049, EC 2.7.6.1). Catalysed by ribose-phosphate pyrophosphokinase: prs (TOL2_C11940).
* D-Ribose 5-phosphate <=> D-Ribulose 5-phosphate (R01056, EC 5.3.1.6). Catalysed by ribose 5-phosphate isomerase B: rpiB (TOL2_C33740).
* D-Glyceraldehyde 3-phosphate + Sedoheptulose 7-phosphate <=> D-Erythrose 4-phosphate + D-Fructose 6-phosphate. Sedoheptulose 7-phosphate + D-Glyceraldehyde 3-phosphate <=> D-Erythrose 4-phosphate + D-Fructose 6-phosphate (R08575, EC 2.2.1.2). Catalysed by transaldolase: talC (TOL2_C24520).
* D-Fructose 6-phosphate <=> D-Fructose 1,6-bisphosphate. Diphosphate + D-Fructose 6-phosphate <=> Orthophosphate + D-Fructose 1,6-bisphosphate (R00764, EC 2.7.1.90). Catalysed by diphosphate-dependent phosphofructokinase: pfk (TOL2_C22130).
* 2-Oxoadipate <=> Glutaryl-CoA. 2-Oxoadipate + CoA + NAD+ <=> Glutaryl-CoA + CO2 + NADH + H+ (R01933, EC 1.2.1.-). Catalysed by dihydrolipoyl dehydrogenase: lpdA.
* Indole <=> L-Tryptophan. L-Serine + Indole <=> L-Tryptophan + H2O (R00674, EC 4.2.1.20). Catalysed by tryptophan synthase alpha chain: trpA; tryptophan synthase beta chain: trpB2; tryptophan synthase beta chain: trpB.
* S-Adenosyl-L-methionine <=> S-Adenosylmethioninamine. S-Adenosyl-L-methionine + H+ <=> S-Adenosylmethioninamine + CO2 (R00178, EC 4.1.1.50). Catalysed by S-adenosylmethionine decarboxylase: speH (TOL2_C19140).
* L-Arginine <=> Agmatine. L-Arginine <=> Agmatine + CO2 (R00566, EC 4.1.1.19). Catalysed by arginine decarboxylase: speA (TOL2_C01100).
* Agmatine <=> N1-[(S)-3-amino-3-carboxypropyl]agmatine. N1-[(S)-3-amino-3-carboxypropyl]agmatine + NADP+ + H2O <=> Agmatine + L-Aspartate 4-semialdehyde + NADPH + H+ (R13291, EC 1.5.1.55). Catalysed by carboxyaminopropylagmatine dehydrogenase: lys1 (TOL2_C01090).
* N1-[(S)-3-amino-3-carboxypropyl]agmatine <=> N1-(3-Aminopropyl)agmatine. N1-[(S)-3-amino-3-carboxypropyl]agmatine <=> N1-(3-Aminopropyl)agmatine + CO2 (R13284, EC 4.1.1.127). Catalysed by carboxyaminopropylagmatine decarboxylase: LysA (TOL2_C01080).
* N1-(3-Aminopropyl)agmatine <=> Spermidine. N1-(3-Aminopropyl)agmatine + H2O <=> Spermidine + Urea (R10347, EC 3.5.3.24). Catalysed by N1-aminopropylagmatine ureohydrolase: speB (TOL2_C01070).
* Prephenate <=> 3-(4-Hydroxyphenyl)pyruvate. Prephenate + NAD+ <=> 3-(4-Hydroxyphenyl)pyruvate + CO2 + NADH + H+ (R01728, EC 1.3.1.12). Catalysed by chorismate mutase / prephenate dehydrogenase: tyrA.
* Isocitrate <=> Oxalosuccinate. Isocitrate + NADP+ <=> Oxalosuccinate + NADPH + H+ (R01899, EC 1.1.1.42). Catalysed by isocitrate dehydrogenase: icd (TOL2_C02380).
* Oxalosuccinate <=> 2-Oxoglutarate. Oxalosuccinate <=> 2-Oxoglutarate + CO2 (R00268, EC 1.1.1.42). Catalysed by isocitrate dehydrogenase: icd.
* (S)-Malate <=> Fumarate. (S)-Malate <=> Fumarate + H2O (R01082, EC 4.2.1.2). Catalysed by fumarate hydratase, class I: fumB (TOL2_C05120), fumB2 (TOL2_C29790); fumarate hydratase, class II: fumC (TOL2_C05160).
* D-Glucose 1-phosphate <=> alpha-D-Glucose 6-phosphate (R00959, EC 5.4.2.2). Catalysed by phosphomannomutase / phosphoglucomutase: pgm.
* alpha-D-Glucose 6-phosphate <=> beta-D-Glucose 6-phosphate (R02739, EC 5.3.1.9). Catalysed by glucose-6-phosphate isomerase: pgi (TOL2_C21650).
* alpha-D-Glucose 6-phosphate <=> beta-D-Fructose 6-phosphate (R02740, EC 5.3.1.9). Catalysed by glucose-6-phosphate isomerase: pgi.
* alpha-D-Glucose 6-phosphate <=> D-Fructose 6-phosphate (R13199, EC 5.3.1.9). Catalysed by glucose-6-phosphate isomerase: pgi.
* D-Glucose 1-phosphate <=> D-Glucose 6-phosphate (R08639, EC 5.4.2.2). Catalysed by phosphomannomutase / phosphoglucomutase: pgm.
* D-Glucose 6-phosphate <=> D-Fructose 6-phosphate (R00771, EC 5.3.1.9). Catalysed by glucose-6-phosphate isomerase: pgi.
* 1D-myo-Inositol 3-phosphate <=> myo-Inositol. 1D-myo-Inositol 3-phosphate + H2O <=> myo-Inositol + Orthophosphate (R01187, EC 3.1.3.25). Catalysed by myo-inositol-1(or 4)-monophosphatase: suhB (TOL2_C29060).
* Starch <=> D-Glucose 1-phosphate. Starch + Orthophosphate <=> Amylose + D-Glucose 1-phosphate (R02111, EC 2.4.1.1). Catalysed by glycogen phosphorylase: glgP (TOL2_C24750), glgP2 (TOL2_C24800).
* Succinate <=> Succinyl-CoA. ATP + Succinate + CoA <=> ADP + Orthophosphate + Succinyl-CoA (R00405, EC 6.2.1.5). Catalysed by succinyl-CoA synthetase alpha subunit: sucD (TOL2_C05080), sucD2 (TOL2_C28480); succinyl-CoA synthetase beta subunit: sucC (TOL2_C05070), sucC2 (TOL2_C28470).
* Succinate <=> Fumarate. Quinone + Succinate <=> Hydroquinone + Fumarate (R02164, EC 1.3.5.1). Catalysed by succinate dehydrogenase flavoprotein subunit: frdA1 (TOL2_C01620), frdA2 (TOL2_C05100); succinate dehydrogenase iron-sulfur subunit: frdB1 (TOL2_C01630), frdB2 (TOL2_C05110); succinate dehydrogenase subunit C: frdC1 (TOL2_C01610), frdC2 (TOL2_C05090).
* Aminofructose 6-phosphate <=> Iminoerythrose 4-phosphate. Aminofructose 6-phosphate + D-Ribose 5-phosphate <=> Iminoerythrose 4-phosphate + Sedoheptulose 7-phosphate (R06590, EC 2.2.1.1). Catalysed by transketolase: TOL2_C35170, TOL2_C35180, tkt.
* AMP <=> ADP. ATP + AMP <=> 2 ADP (R00127, EC 2.7.4.3). Catalysed by adenylate kinase: adk (TOL2_C18100).
* IMP <=> 1-(5'-Phosphoribosyl)-5-formamido-4-imidazolecarboxamide. IMP + H2O <=> 1-(5'-Phosphoribosyl)-5-formamido-4-imidazolecarboxamide (R01127, EC 3.5.4.10). Catalysed by phosphoribosylaminoimidazolecarboxamide formyltransferase / IMP cyclohydrolase: purH1 (TOL2_C10120), purH2 (TOL2_C10130).
* IMP <=> Xanthosine 5'-phosphate. IMP + NAD+ + H2O <=> Xanthosine 5'-phosphate + NADH + H+ (R01130, EC 1.1.1.205). Catalysed by IMP dehydrogenase: guaB (TOL2_C21180).
* Xanthosine 5'-phosphate <=> Xanthine. Xanthosine 5'-phosphate + Diphosphate <=> Xanthine + 5-Phospho-alpha-D-ribose 1-diphosphate (R02142, EC 2.4.2.8). Catalysed by hypoxanthine phosphoribosyltransferase: hpt (TOL2_C37500).
* Xanthosine 5'-phosphate <=> Xanthosine. Xanthosine 5'-phosphate + H2O <=> Xanthosine + Orthophosphate (R02719, EC 3.1.3.5). Catalysed by 5'/3'-nucleotidase: surE (TOL2_C13060).
* Xanthosine <=> Xanthine. Xanthosine + Orthophosphate <=> Xanthine + alpha-D-Ribose 1-phosphate (R02297, EC 2.4.2.1). Catalysed by purine-nucleoside phosphorylase: punA (TOL2_C38820).
* L-Asparagine <=> L-Aspartate. L-Asparagine + H2O <=> L-Aspartate + Ammonia (R00485, EC 3.5.1.1). Catalysed by L-asparaginase: ansB (TOL2_C29130); L-asparaginase / beta-aspartyl-peptidase: TOL2_C09870.
* Sulfate <=> Adenylyl sulfate. ATP + Sulfate <=> Diphosphate + Adenylyl sulfate (R00529, EC 2.7.7.4). Catalysed by sulfate adenylyltransferase: sat (TOL2_C08510), sat2 (TOL2_C33600).
* L-Asparagine <=> L-Aspartate. ATP + L-Aspartate + L-Glutamine + H2O <=> AMP + Diphosphate + L-Asparagine + L-Glutamate (R00578, EC 6.3.5.4). Catalysed by asparagine synthase (glutamine-hydrolysing): asnB (TOL2_C23250).
* Ethanol <=> Acetaldehyde. Ethanol + NAD+ <=> Acetaldehyde + NADH + H+ (R00754, EC 1.1.1.1). Catalysed by alcohol dehydrogenase: adh2 (TOL2_C28080); alcohol dehydrogenase: adh3 (TOL2_C28120).
* 5-Phosphoribosylamine <=> 5-Phospho-alpha-D-ribose 1-diphosphate. 5-Phosphoribosylamine + Diphosphate + L-Glutamate <=> L-Glutamine + 5-Phospho-alpha-D-ribose 1-diphosphate + H2O (R01072, EC 2.4.2.14). Catalysed by amidophosphoribosyltransferase: purF (TOL2_C10040), purF2 (TOL2_C42990).
* L-Leucine <=> 4-Methyl-2-oxopentanoate. L-Leucine + 2-Oxoglutarate <=> 4-Methyl-2-oxopentanoate + L-Glutamate (R01090, EC 2.6.1.42). Catalysed by branched-chain amino acid aminotransferase: ilvE, dat.
* N-Acetylornithine <=> N-Acetyl-L-glutamate 5-semialdehyde. N-Acetylornithine + 2-Oxoglutarate <=> N-Acetyl-L-glutamate 5-semialdehyde + L-Glutamate (R02283, EC 2.6.1.11). Catalysed by acetylornithine/N-succinyldiaminopimelate aminotransferase: argD (TOL2_C24570).
* (S)-3-Hydroxybutanoyl-CoA <=> Crotonoyl-CoA. (S)-3-Hydroxybutanoyl-CoA <=> Crotonoyl-CoA + H2O (R03026, EC 4.2.1.150). Catalysed by short-chain-enoyl-CoA hydratase: crt (TOL2_C16560), crt2 (TOL2_C18410).
* (S)-2-Methylbutanoyl-CoA <=> 2-Methylbut-2-enoyl-CoA. (S)-2-Methylbutanoyl-CoA + Acceptor <=> 2-Methylbut-2-enoyl-CoA + Reduced acceptor (R03172, EC 1.3.8.5). Catalysed by short-chain 2-methylacyl-CoA dehydrogenase: AcdA (TOL2_C06730).
* 5-Phosphoribosylamine <=> 5'-Phosphoribosylglycinamide. ATP + 5-Phosphoribosylamine + Glycine <=> ADP + Orthophosphate + 5'-Phosphoribosylglycinamide (R04144, EC 6.3.4.13). Catalysed by phosphoribosylamine---glycine ligase: purD (TOL2_C09900).
* 5'-Phosphoribosylglycinamide <=> 5'-Phosphoribosyl-N-formylglycinamide. 10-Formyltetrahydrofolate + 5'-Phosphoribosylglycinamide <=> Tetrahydrofolate + 5'-Phosphoribosyl-N-formylglycinamide (R04325, EC 2.1.2.2). Catalysed by phosphoribosylglycinamide formyltransferase 1: purN (TOL2_C38900).
* 5'-Phosphoribosyl-N-formylglycinamide <=> 2-(Formamido)-N1-(5'-phosphoribosyl)acetamidine. ATP + 5'-Phosphoribosyl-N-formylglycinamide + L-Glutamine + H2O <=> ADP + Orthophosphate + 2-(Formamido)-N1-(5'-phosphoribosyl)acetamidine + L-Glutamate (R04463, EC 6.3.5.3). Catalysed by phosphoribosylformylglycinamidine synthase subunit PurQ / glutaminase: purQ; phosphoribosylformylglycinamidine synthase subunit PurSL: purL (TOL2_C16430).
* 2-(Formamido)-N1-(5'-phosphoribosyl)acetamidine <=> Aminoimidazole ribotide. ATP + 2-(Formamido)-N1-(5'-phosphoribosyl)acetamidine <=> ADP + Orthophosphate + Aminoimidazole ribotide (R04208, EC 6.3.3.1). Catalysed by phosphoribosylformylglycinamidine cyclo-ligase: purM (TOL2_C25030).
* 1-(5-Phospho-D-ribosyl)-5-amino-4-imidazolecarboxylate <=> 1-(5'-Phosphoribosyl)-5-amino-4-(N-succinocarboxamide)-imidazole. ATP + 1-(5-Phospho-D-ribosyl)-5-amino-4-imidazolecarboxylate + L-Aspartate <=> ADP + Orthophosphate + 1-(5'-Phosphoribosyl)-5-amino-4-(N-succinocarboxamide)-imidazole (R04591, EC 6.3.2.6). Catalysed by phosphoribosylaminoimidazole-succinocarboxamide synthase: purC (TOL2_C19880).
* 1-(5'-Phosphoribosyl)-5-amino-4-(N-succinocarboxamide)-imidazole <=> 1-(5'-Phosphoribosyl)-5-amino-4-imidazolecarboxamide. 1-(5'-Phosphoribosyl)-5-amino-4-(N-succinocarboxamide)-imidazole <=> Fumarate + 1-(5'-Phosphoribosyl)-5-amino-4-imidazolecarboxamide (R04559, EC 4.3.2.2). Catalysed by adenylosuccinate lyase: purB (TOL2_C30140).
* 1-(5'-Phosphoribosyl)-5-amino-4-imidazolecarboxamide <=> 1-(5'-Phosphoribosyl)-5-formamido-4-imidazolecarboxamide. 10-Formyltetrahydrofolate + 1-(5'-Phosphoribosyl)-5-amino-4-imidazolecarboxamide <=> Tetrahydrofolate + 1-(5'-Phosphoribosyl)-5-formamido-4-imidazolecarboxamide (R04560, EC 2.1.2.3). Catalysed by phosphoribosylaminoimidazolecarboxamide formyltransferase / IMP cyclohydrolase: purH1, purH2.
* 2-Octaprenyl-6-methoxy-1,4-benzoquinone <=> 2-Octaprenyl-3-methyl-6-methoxy-1,4-benzoquinone. 2-Octaprenyl-6-methoxy-1,4-benzoquinone + S-Adenosyl-L-methionine <=> 2-Octaprenyl-3-methyl-6-methoxy-1,4-benzoquinone + S-Adenosyl-L-homocysteine (R04990). Catalysed by demethylmenaquinone methyltransferase / 2-methoxy-6-polyprenyl-1,4-benzoquinol methylase: ubiE.
* UDP-glucose <=> D-Glucose 1-phosphate. UTP + D-Glucose 1-phosphate <=> Diphosphate + UDP-glucose (R00289, EC 2.7.7.9). Catalysed by UTP--glucose-1-phosphate uridylyltransferase: galU (TOL2_C05520).
* Links UDP-glucose and UDP-6-sulfoquinovose. UDP-glucose + Sulfite <=> UDP-6-sulfoquinovose + H2O (R05775, EC 3.13.1.1). Catalysed by UDP-sulfoquinovose synthase: TOL2_C08220.
* Enzyme N6-(dihydrolipoyl)lysine + NAD+ <=> Enzyme N6-(lipoyl)lysine + NADH + H+ (R07618, EC 1.8.1.4). Catalysed by dihydrolipoyl dehydrogenase: lpdA.

Other genes on the map:
* ppdK (TOL2_C28290): PpdK: pyruvate, phosphate dikinase [K01006; EC 2.7.9.1]
* TOL2_C39970: pyruvate phosphate dikinase, PEP/pyruvate-binding [K01006; EC 2.7.9.1]
* TOL2_C01990: putative nitrilase [K12251; EC 3.5.1.53]

Modules complete in this genome:
* Lysine biosynthesis, DAP aminotransferase pathway, aspartate => lysine (M00527)
* Valine/isoleucine biosynthesis, pyruvate => valine / 2-oxobutanoate => isoleucine (M00019)
* Cysteine biosynthesis, serine => cysteine (M00021)
* Shikimate pathway, phosphoenolpyruvate + erythrose-4P => chorismate (M00022)
* Tryptophan biosynthesis, chorismate => tryptophan (M00023)
* C10-C20 isoprenoid biosynthesis, bacteria (M00364)
* Threonine biosynthesis, aspartate => homoserine => threonine (M00018)
* Leucine biosynthesis, 2-oxoisovalerate => 2-oxoisocaproate (M00432)
* Siroheme biosynthesis, glutamyl-tRNA => siroheme (M00846)
* Heme biosynthesis, archaea, siroheme => heme (M00847)
